Carbohydrate Metabolism in an organism or community that the file does not name
Subsystem of l_rhamnosus_GG (BioSystemsUM/lab_models), a genome-scale metabolic model of an organism or community that the file does not name. It holds 3 reactions and 3 genes.
The model file names no subsystems; reactions are grouped by the subsystem or pathway that their identifiers have in BiGG, VMH, KEGG or MetaCyc, so a group may be only a fragment of its pathway.

reaction | equation | compartment | EC | gene rule | PMID
GLCE: Alpha-D-Glucose 1-epimerase | Alpha D-glucose <-> Beta-D-Glucose | cytoplasm | - | LG00694 [LGG_00694] | -
ACLDC: Acetolactate decarboxylase | (S)-2-Acetolactate + H+ -> R Acetoin + CO2 | cytoplasm | 4.1.1.5 | LG00937 [LGG_00937] | -
TDPDRR_1: DTDP-4-dehydrorhamnose reductase | DTDP-4-dehydro-6-deoxy-L-mannose + H+ + NADPH -> dTDP-L-rhamnose + NADP+ | cytoplasm | - | LG01996 [LGG_01996] | -

Genes: LG00694, LG00937, LG01996